Starch and sucrose metabolism in Streptococcus mutans TCI 70
Subsystem of AGORA2 Streptococcus mutans TCI 70, a genome-scale metabolic model of Streptococcus mutans TCI 70, version 2.01. It holds 20 reactions and 13 genes.

reaction | equation | compartment | EC | gene rule | PMID
Amylomaltase (maltotriose) | Maltose + maltotriose => D-glucose + Maltotetraose | cytosol | 2.4.1.25 | K59_RS0106830 | -
beta-glucosidase (methyl-alpha-D-glucoside) | H2O + alpha-Methyl-D-glucoside <=> D-glucose + methanol | cytosol | 3.2.1.21 | K59_RS0104280 | -
beta-glucosidase | H2O + beta-Methylglucoside <=> D-glucose + methanol | cytosol | 3.2.1.21 | K59_RS0104280 | -
Sucrose:sucrose 1F-beta-D-fructosyltransferase | 2 Sucrose <=> 1F-beta-D-Fructosylsucrose + D-glucose | cytosol | - | WP_019322489.1 or K59_RS0101965 | -
Amylomaltase (maltotetraose) | Maltose + Maltotetraose => D-glucose + maltopentaose | cytosol | 2.4.1.25 | K59_RS0106830 | -
Amylomaltase (maltopentaose) | Maltose + maltopentaose => D-glucose + Maltohexaose | cytosol | 2.4.1.25 | K59_RS0106830 | -
Amylomaltase (maltohexaose) | Maltose + Maltohexaose => D-glucose + maltoheptaose | cytosol | 2.4.1.25 | K59_RS0106830 | -
Maltodextrin phosphorylase (maltoheptaose) | maltoheptaose + phosphate <=> D-Glucose 1-phosphate + Maltohexaose | cytosol | 2.4.1.1 | K59_RS0106825 | -
3 phospho D glyceroyl phosphate alpha D glucose 1 phosphate 6 phosphotransferase | 3-Phospho-D-glyceroyl phosphate + D-Glucose 1-phosphate <=> 3-Phospho-D-glycerate + Alpha-D-Glucose 1,6-bisphosphate | cytosol | - | K59_RS0105235 | -
Maltodextrin phosphorylase (maltopentaose) | maltopentaose + phosphate <=> D-Glucose 1-phosphate + Maltotetraose | cytosol | 2.4.1.1 | K59_RS0106825 | -
Maltodextrin phosphorylase (maltohexaose) | Maltohexaose + phosphate <=> D-Glucose 1-phosphate + maltopentaose | cytosol | 2.4.1.1 | K59_RS0106825 | -
Alpha-Amylase, Extracellular (Strch1 -> Strch2) | 8 H2O + starch, structure 1 (1,6-{7[1,4-Glc], 4[1,4-Glc]}) => 8 D-glucose + starch, structure 2 (1,6-{2[1,4-Glc], [1,4-Glc]}) | extracellular space | - | - | -
Oligo-1, 6-Glucosidase (Strch2 ->Strch3), Extracellular | H2O + starch, structure 2 (1,6-{2[1,4-Glc], [1,4-Glc]}) => D-glucose + Maltose | extracellular space | - | - | -
1,4-beta-D-Glucan glucohydrolase | cellobiose + H2O => 2 D-glucose | cytosol | 3.2.1.21 | K59_RS0104280 | -
beta-fructofuranosidase | H2O + Sucrose 6-phosphate => D-Fructose + D-Glucose 6-phosphate | cytosol | 3.2.1.26 | K59_RS0100335 | -
glycogen synthase (ADPGlc) | ADP alpha-D-glucoside(2-) => ADP + Glycogen + H+ | cytosol | 2.4.1.21 | K59_RS0106700 | -
glycogen phosphorylase | Glycogen + phosphate => D-Glucose 1-phosphate | cytosol | - | K59_RS0106825 or (K59_RS0106695 or WP_002268558.1) | -
Alpha-Glucosidase | H2O + Maltose => 2 D-glucose | cytosol | 3.2.1.20 | WP_019322550.1 or K59_RS0100455 | -
maltose-6-phosphate hydrolase | H2O + Maltose 6-phosphate => D-Glucose 6-phosphate + D-glucose | cytosol | 3.2.1.122 | - | -
trehalose-6-phosphate hydrolase | H2O + alpha,alpha-Trehalose 6-phosphate => D-Glucose 6-phosphate + D-glucose | cytosol | 3.2.1.93 | K59_RS0108875 | -